Pathway: Porphyrin metabolism - Sulfolobus acidocaldarius N8
KEGG pathway sacn00860
Organism: Sulfolobus acidocaldarius N8 (Prokaryotes > Archaea > Thermoproteota > Sulfolobus)
The steps and any description are KEGG's general ones. This genome's genes are matched to them by orthology.
Only part of this genome's gene assignments is listed here.
Class: Metabolism > Metabolism of cofactors and vitamins

Cobalamin biosynthesis, anaerobic, uroporphyrinogen III => sirohydrochlorin => cobyrinate a,c-diamide (module M00924, partly present)
Step 1: Uroporphyrinogen III => Precorrin 2. 2 S-Adenosyl-L-methionine + Uroporphyrinogen III <=> 2 S-Adenosyl-L-homocysteine + Precorrin 2 (R03194, EC 2.1.1.107). Catalysed by uroporphyrin-III C-methyltransferase: SacN8_04430, SacN8_10720.
Step 2: Precorrin 2 => Sirohydrochlorin. Precorrin 2 + NAD+ <=> Sirohydrochlorin + NADH + H+ (R03947, EC 1.3.1.76). Catalysed by precorrin-2 dehydrogenase: SacN8_03765.
Step 3: Sirohydrochlorin => Cobalt-sirohydrochlorin. Sirohydrochlorin + Cobalt ion <=> Cobalt-sirohydrochlorin + 2 H+ (R05807, EC 4.99.1.3). Catalysed by sirohydrochlorin cobaltochelatase: SacN8_04025.
Step 4: Cobalt-sirohydrochlorin => Cobalt-factor III. Cobalt-sirohydrochlorin + S-Adenosyl-L-methionine <=> Cobalt-factor III + S-Adenosyl-L-homocysteine (R05808, EC 2.1.1.151). Catalysed by precorrin-2/cobalt-factor-2 C20-methyltransferase: SacN8_01940.
Step 5: Cobalt-factor III => Cobalt-precorrin 4. S-Adenosyl-L-methionine + Cobalt-factor III + Reduced acceptor <=> S-Adenosyl-L-homocysteine + Cobalt-precorrin 4 + Acceptor (R11580, EC 2.1.1.272). Catalysed by precorrin-3B C17-methyltransferase / cobalt-factor III methyltransferase: SacN8_01960.
Step 6: Cobalt-precorrin 4 => Cobalt-precorrin 5A. Cobalt-precorrin 4 + S-Adenosyl-L-methionine <=> Cobalt-precorrin 5A + S-Adenosyl-L-homocysteine (R05810, EC 2.1.1.271). Catalysed by precorrin-4/cobalt-precorrin-4 C11-methyltransferase: SacN8_01935.
Step 7: Cobalt-precorrin 5A => Cobalt-precorrin 5B. Cobalt-precorrin 5A + H2O <=> Cobalt-precorrin 5B + Acetaldehyde (R07772, EC 3.7.1.12). Catalysed by cobalt-precorrin 5A hydrolase: SacN8_01975, SacN8_11330.
Step 8: Cobalt-precorrin 5B => Cobalt-precorrin 6. Cobalt-precorrin 5B + S-Adenosyl-L-methionine <=> Cobalt-precorrin 6 + S-Adenosyl-L-homocysteine (R07773, EC 2.1.1.195). Catalysed by cobalt-precorrin-5B (C1)-methyltransferase: cbiD (SacN8_01950).
Step 9: Cobalt-precorrin 6 => Cobalt-dihydro-precorrin 6. Reaction R05812.
Step 10: Cobalt-dihydro-precorrin 6 => Cobalt-precorrin 7. Cobalt-dihydro-precorrin 6 + S-Adenosyl-L-methionine <=> Cobalt-precorrin 7 + S-Adenosyl-L-homocysteine + CO2 (R07774, EC 2.1.1.196). Catalysed by cobalt-precorrin-6B (C15)-methyltransferase: cbiT (SacN8_01945).
Step 11: Cobalt-precorrin 7 => Cobalt-precorrin 8. Cobalt-precorrin 7 + S-Adenosyl-L-methionine <=> Cobalt-precorrin 8 + S-Adenosyl-L-homocysteine (R07775, EC 2.1.1.289). Catalysed by cobalt-precorrin-7 (C5)-methyltransferase: SacN8_01970.
Step 12: Cobalt-precorrin 8 <=> Cobyrinate (R05814, EC 5.4.99.60). Catalysed by precorrin-8X/cobalt-precorrin-8 methylmutase: SacN8_01965.
Step 13: Cobyrinate => Cob(II)yrinate a,c diamide. Cobyrinate + 2 L-Glutamine + 2 ATP + 2 H2O <=> Cob(II)yrinate a,c diamide + 2 L-Glutamate + 2 ADP + 2 Orthophosphate (R05815, EC 6.3.5.11). Catalysed by cobyrinic acid a,c-diamide synthase: SacN8_04000.

Siroheme biosynthesis, glutamyl-tRNA => siroheme (module M00846, partly present)
Step 1: L-Glutamyl-tRNA(Glu) => (S)-4-Amino-5-oxopentanoate. L-Glutamyl-tRNA(Glu) + NADPH + H+ <=> (S)-4-Amino-5-oxopentanoate + tRNA(Glu) + NADP+ (R04109, EC 1.2.1.70). Catalysed by glutamyl-tRNA reductase: hemA (SacN8_03770).
Step 2: (S)-4-Amino-5-oxopentanoate => 5-Aminolevulinate. 5-Aminolevulinate <=> (S)-4-Amino-5-oxopentanoate (R02272, EC 5.4.3.8). Catalysed by glutamate-1-semialdehyde 2,1-aminomutase: SacN8_03780.
Step 3: 5-Aminolevulinate => Porphobilinogen. 2 5-Aminolevulinate <=> Porphobilinogen + 2 H2O (R00036, EC 4.2.1.24). Catalysed by porphobilinogen synthase: SacN8_03775.
Step 4: Porphobilinogen => Hydroxymethylbilane. 4 Porphobilinogen + H2O <=> Hydroxymethylbilane + 4 Ammonia (R00084, EC 2.5.1.61). Catalysed by hydroxymethylbilane synthase: hemC (SacN8_03785).
Step 5: Hydroxymethylbilane => Uroporphyrinogen III. Hydroxymethylbilane <=> Uroporphyrinogen III + H2O (R03165, EC 4.2.1.75). Catalysed by uroporphyrinogen-III synthase: SacN8_03790.
Step 6: Uroporphyrinogen III => Precorrin 2. Reaction R03194 (SacN8_04430, SacN8_10720), as in step 1 of module M00924.
Step 7: Precorrin 2 => Sirohydrochlorin. Reaction R03947 (SacN8_03765), as in step 2 of module M00924.
Step 8: Sirohydrochlorin => Siroheme. Reaction R02864.

Cobalamin biosynthesis, cobyrinate a,c-diamide => cobalamin (module M00122, partly present)
Step 1: Cob(II)yrinate a,c diamide => Adenosyl cobyrinate a,c diamide. 2 ATP + 2 Cob(II)yrinate a,c diamide + [Reduced NADPH---hemoprotein reductase] <=> 2 Triphosphate + 2 Adenosyl cobyrinate a,c diamide + [Oxidized NADPH---hemoprotein reductase] (R12184, EC 2.5.1.17). Catalysed by cob(I)alamin adenosyltransferase: SacN8_07620, SacN8_11550.
Step 2: Adenosyl cobyrinate a,c diamide => Adenosyl cobyrinate hexaamide. Adenosyl cobyrinate a,c diamide + 4 L-Glutamine + 4 ATP + 4 H2O <=> Adenosyl cobyrinate hexaamide + 4 L-Glutamate + 4 Orthophosphate + 4 ADP (R05225, EC 6.3.5.10). Catalysed by adenosylcobyric acid synthase: SacN8_02035.
Step 3: Adenosyl cobyrinate hexaamide => Adenosyl cobinamide. ATP + Adenosyl cobyrinate hexaamide + (R)-1-Aminopropan-2-ol <=> ADP + Orthophosphate + Adenosyl cobinamide (R07302, EC 6.3.1.10). Catalysed by adenosylcobinamide-phosphate synthase: SacN8_02020.
Step 4: Adenosyl cobinamide => Adenosyl cobinamide phosphate. Reaction R05221 or R06558.
* Alternative to steps 3-4: Adenosyl cobyrinate hexaamide => Adenosyl cobinamide phosphate. Adenosyl cobyrinate hexaamide + D-1-Aminopropan-2-ol O-phosphate + ATP <=> Adenosyl cobinamide phosphate + ADP + Orthophosphate (R06529, EC 6.3.1.10). Catalysed by adenosylcobinamide-phosphate synthase: SacN8_02020.
Step 5: Adenosyl cobinamide phosphate => Adenosine-GDP-cobinamide. Adenosyl cobinamide phosphate + GTP <=> Adenosine-GDP-cobinamide + Diphosphate (R05222, EC 2.7.7.62). Catalysed by adenosylcobinamide-phosphate guanylyltransferase: SacN8_01920.
Step 6: New starting compound: Dimethylbenzimidazole => N1-(5-Phospho-alpha-D-ribosyl)-5,6-dimethylbenzimidazole. Reaction R04148.
Step 7: N1-(5-Phospho-alpha-D-ribosyl)-5,6-dimethylbenzimidazole => alpha-Ribazole. Reaction R04594.
Step 8: Adenosine-GDP-cobinamide + alpha-Ribazole => Cobamide coenzyme. Cobamide coenzyme + GMP <=> Adenosine-GDP-cobinamide + alpha-Ribazole (R05223, EC 2.7.8.26). Catalysed by adenosylcobinamide-GDP ribazoletransferase: SacN8_02030.

Cobalamin biosynthesis, aerobic, uroporphyrinogen III => precorrin 2 => cobyrinate a,c-diamide (module M00925, partly present)
Step 1: Uroporphyrinogen III => Precorrin 2. Reaction R03194 (SacN8_04430, SacN8_10720), as in step 1 of module M00924.
Step 2: Precorrin 2 => Precorrin 3A. S-Adenosyl-L-methionine + Precorrin 2 <=> S-Adenosyl-L-homocysteine + Precorrin 3A + H+ (R03948, EC 2.1.1.130). Catalysed by precorrin-2/cobalt-factor-2 C20-methyltransferase: SacN8_01940.
Step 3: Precorrin 3A => Precorrin 3B. Reaction R05217.
Step 4: Precorrin 3B => Precorrin 4. S-Adenosyl-L-methionine + Precorrin 3B <=> S-Adenosyl-L-homocysteine + Precorrin 4 (R05180, EC 2.1.1.131). Catalysed by precorrin-3B C17-methyltransferase / cobalt-factor III methyltransferase: SacN8_01960.
Step 5: Precorrin 4 => Precorrin 5. S-Adenosyl-L-methionine + Precorrin 4 <=> S-Adenosyl-L-homocysteine + Precorrin 5 (R05181, EC 2.1.1.133). Catalysed by precorrin-4/cobalt-precorrin-4 C11-methyltransferase: SacN8_01935.
Step 6: Precorrin 5 => Precorrin 6X. Reaction R05219.
Step 7: Precorrin 6X => Precorrin 6Y. Reaction R05150.
Step 8: Precorrin 6Y => Precorrin 8X. Reaction R05149.
Step 9: Precorrin 8X <=> Hydrogenobyrinate (R05177, EC 5.4.99.61). Catalysed by precorrin-8X/cobalt-precorrin-8 methylmutase: SacN8_01965.
Step 10: Hydrogenobyrinate => Hydrogenobyrinate a,c diamide. Hydrogenobyrinate + 2 L-Glutamine + 2 ATP + 2 H2O <=> Hydrogenobyrinate a,c diamide + 2 Orthophosphate + 2 L-Glutamate + 2 ADP (R05224, EC 6.3.5.9). Catalysed by cobyrinic acid a,c-diamide synthase: SacN8_04000.
Step 11: Hydrogenobyrinate a,c diamide => Cob(II)yrinate a,c diamide. Reaction R05227.

Further reactions
* L-Glutamate => L-Glutamyl-tRNA(Glu). tRNA(Glu) + L-Glutamate + ATP <=> L-Glutamyl-tRNA(Glu) + Diphosphate + AMP (R05578, EC 6.1.1.17). Catalysed by glutamyl-tRNA synthetase: gltX (SacN8_07375).
* Cob(I)yrinate a,c diamide => Adenosyl cobyrinate a,c diamide. Cob(I)yrinate a,c diamide + ATP <=> Adenosyl cobyrinate a,c diamide + Triphosphate (R05220, EC 2.5.1.17). Catalysed by cob(I)alamin adenosyltransferase: SacN8_07620, SacN8_11550.
* Heme => Heme O. Heme + H2O + trans,trans-Farnesyl diphosphate <=> Heme O + Diphosphate (R07411, EC 2.5.1.141). Catalysed by heme o synthase: ubiA (SacN8_07935).
* Cob(I)alamin => Cobamide coenzyme. ATP + Cob(I)alamin <=> Triphosphate + Cobamide coenzyme (R01492, EC 2.5.1.17). Catalysed by cob(I)alamin adenosyltransferase: SacN8_07620, SacN8_11550.
* Cobinamide => Adenosyl cobinamide. ATP + Cobinamide <=> Triphosphate + Adenosyl cobinamide (R07268, EC 2.5.1.17). Catalysed by cob(I)alamin adenosyltransferase: SacN8_07620, SacN8_11550.
